AGORA2 Acinetobacter baumannii AB TG2022: Methionine and cysteine metabolism
Organism: Acinetobacter baumannii AB TG2022
22 reactions and 25 genes.

1. O-Acetyl-L-homoserine acetate-lyase (AHSERL3), EC 2.5.1.49
   O-Acetyl-L-homoserine + Reduced thioredoxin + thiosulfate(2-) ⇌ Acetate + proton + L-homocysteine + Sulfite + Oxidized thioredoxin  (cytosol)
   Genes: B772_RS0113565 or B772_RS0102985

2. cysteine synthase (Thiosulfate) (CYSS3r), EC 2.5.1.47
   O-Acetyl-L-serine + Reduced thioredoxin + thiosulfate(2-) ⇌ Acetate + L-cysteine + proton + Sulfite + Oxidized thioredoxin  (cytosol)
   Genes: B772_RS0111435

3. Cysteine Desulfhydrase (CYSDS), EC 4.4.1.1
   L-cysteine + Water → Hydrogen sulfide + Ammonium + Pyruvate  (cytosol)
   Genes: B772_RS0108625

4. O-acetylhomoserine (thiol)-lyase (AHSERL2), EC 2.5.1.49
   O-Acetyl-L-homoserine + Hydrogen sulfide → Acetate + proton + L-homocysteine  (cytosol)
   Genes: 1221275.3.2587.peg or 1221275.3.485.peg

5. Adenosylhomocysteinase (AHC), EC 3.3.1.1
   S-Adenosyl-L-homocysteine + Water ⇌ Adenosine + L-homocysteine  (cytosol)
   Genes: B772_RS0119135

6. Cystathionine Beta-Synthase (CYSTS), EC 4.2.1.22
   L-homocysteine + L-serine → L-cystathionine + Water  (cytosol)
   Genes: 1221275.3.2172_5.peg or 1221275.3.2432_7.peg

7. cystathionine b-lyase (CYSTL), EC 4.4.1.8
   L-cystathionine + Water → L-homocysteine + Ammonium + Pyruvate  (cytosol)
   Genes: 1221275.3.1631_18.peg

8. homocysteine S-methyltransferase (HCYSMT), EC 2.1.1.10
   S-Adenosyl-L-methionine + L-homocysteine → S-Adenosyl-L-homocysteine + proton + L-methionine  (cytosol)
   Genes: 1221275.3.3400.peg

9. Methyltransferase (5MTHCYST), EC 2.1.1.-
   5 Methyltetrahydropteroyltri L glutamate + S-Adenosyl-L-homocysteine + proton ⇌ S-Adenosyl-L-methionine + Tetrahydropteroyltri L glutamate  (cytosol)
   Genes: B772_RS0101585

10. S-adenosylhomocysteine nucleosidase reversible (AHCYSNS_r), EC 3.2.2.9
   S-Adenosyl-L-homocysteine + Water ⇌ Adenine + S-Ribosyl-L-homocysteine  (cytosol)
   Genes: B772_RS0117710 and B772_RS0117710

11. Methionine Adenosyltransferase (METAT), EC 2.5.1.6
   ATP + Water + L-methionine → S-Adenosyl-L-methionine + hydrogenphosphate + Diphosphate  (cytosol)
   Genes: B772_RS0102330

12. L-methionine-S-oxide reductase, reversible (METSOXR1r), EC 1.8.4.13, 1.8.4.14
   L-Methionine Sulfoxide + Reduced thioredoxin ⇌ Water + L-methionine + Oxidized thioredoxin  (cytosol)
   Genes: B772_RS0108900

13. Homocysteine Methyltransferase (HCYSMT2), EC 2.1.1.10
   L-homocysteine + S-Methyl-L-methionine → proton + 2 L-methionine  (cytosol)
   Genes: B772_RS0117790

14. Methionine Synthase (METS), EC 2.1.1.13
   5-Methyltetrahydrofolate + L-homocysteine → proton + L-methionine + 5,6,7,8-Tetrahydrofolate  (cytosol)
   Genes: 1221275.3.1518.peg

15. 5 methyltetrahydropteroyltriglutamate homocysteine S methyltransferase (MTHPTGHM), EC 2.1.1.14
   5 Methyltetrahydropteroyltri L glutamate + L-homocysteine → L-methionine + Tetrahydropteroyltri L glutamate  (cytosol)
   Genes: 1221275.3.301_18.peg

16. cysteine synthase (CYSS), EC 2.5.1.47
   O-Acetyl-L-serine + Hydrogen sulfide → Acetate + L-cysteine + proton  (cytosol)
   Genes: 1221275.3.2172_5.peg or 1221275.3.2432_7.peg

17. O-succinylhomoserine lyase (H2S), irreversible (SHSL2), EC 4.2.99.9
   Hydrogen sulfide + O-Succinyl-L-homoserine → proton + L-homocysteine + Succinate  (cytosol)
   Genes: B772_RS0102985 or B772_RS0113565

18. homoserine O-succinyltransferase (HSST), EC 2.3.1.46
   L-homoserine + Succinyl-CoA → Coenzyme A + O-Succinyl-L-homoserine  (cytosol)
   Genes: 1221275.3.1285.peg

19. RE3009C
   Phosphoadenosine phosphosulfate + Reduced thioredoxin → 2 proton + adenosine 3,5-bismonophosphate(4-) + Sulfite + Oxidized thioredoxin  (cytosol)
   Genes: (B772_RS0100805 or B772_RS0105505) and B772_RS0105505

20. Serine acetyltransferase (EC 2.3.1.30) (SERATi)
   Acetyl-CoA + L-serine → O-Acetyl-L-serine + Coenzyme A  (cytosol)
   Genes: 1221275.3.1946_1.peg or 1221275.3.2000_1.peg

21. 2-keto-4-methylthiobutyrate transamination (UNK3), EC 2.6.1.5, 2.6.1.57
   2-keto-4-methylthiobutyrate + L-glutamate → 2-Oxoglutarate + L-methionine  (cytosol)
   Genes: B772_RS0109245

22. L-Serine Ammonia-Lyase Ec:4.3.1.17 (r0060)
   L-serine → Ammonium + Pyruvate  (cytosol)
   Genes: B772_RS0119360 and B772_RS0119360

Genes: B772_RS0101585, B772_RS0119135, B772_RS0117710, 1221275.3.2587.peg, 1221275.3.485.peg, B772_RS0113565, B772_RS0102985, B772_RS0108625, 1221275.3.2172_5.peg, 1221275.3.2432_7.peg, B772_RS0111435, 1221275.3.1631_18.peg, 1221275.3.3400.peg, B772_RS0117790, 1221275.3.1285.peg, B772_RS0102330, 1221275.3.1518.peg, B772_RS0108900, 1221275.3.301_18.peg, B772_RS0100805, B772_RS0105505, 1221275.3.1946_1.peg, 1221275.3.2000_1.peg, B772_RS0109245, B772_RS0119360